GCF_964251955.1 (pascalaldo/bigg_models_data): Glycine, serine and threonine metabolism
Organism: an organism or community that the file does not name
3 reactions and 2 genes.
The model file names no subsystems; reactions are grouped by the subsystem or pathway that their identifiers have in BiGG, VMH, KEGG or MetaCyc, so a group may be only a fragment of its pathway.

1. SERDA
   L-Serine => 2-aminoprop-2-enoate + H2O + H+  (cytosol)
   Genes: CLOINNGCF_964251955_12860

2. APDH
   2-aminoprop-2-enoate + H2O + H+ => Ammonium + Pyruvate  (cytosol)

3. Serine racemase (SERR), EC 5.1.1.10, 5.1.1.18
   L-Serine <=> D-Serine  (cytosol)
   Genes: CLOINNGCF_964251955_18300
   Rhea 10980, 10981; KEGG R00589; MetaNetX MNXR104348